Fatty acid biosynthesis - Leisingera sp. NJS201
KEGG pathway lev00061
Organism: Leisingera sp. NJS201 (Prokaryotes > Bacteria > Alphaproteobacteria > Leisingera)
Projected from a reference pathway through KEGG orthologs, so not all of it need apply to this organism.
Class: Metabolism > Lipid metabolism

Fatty acid biosynthesis, elongation (module M00083, complete in this genome):
(1) Acetyl-[acyl-carrier protein] + Malonyl-[acyl-carrier protein] => Acetoacetyl-[acp]. Acetyl-[acyl-carrier protein] + Malonyl-[acyl-carrier protein] <=> Acetoacetyl-[acp] + CO2 + Acyl-carrier protein (R04355, EC 2.3.1.179, 2.3.1.41). Catalysed by 3-oxoacyl-[acyl-carrier-protein] synthase I: ETW23_02765; 3-oxoacyl-[acyl-carrier-protein] synthase II: fabF (ETW23_10430).
(2) Acetoacetyl-[acp] <=> (3R)-3-Hydroxybutanoyl-[acyl-carrier protein]. (3R)-3-Hydroxybutanoyl-[acyl-carrier protein] + NADP+ <=> Acetoacetyl-[acp] + NADPH + H+ (R04533, EC 1.1.1.100). Catalysed by 3-oxoacyl-[acyl-carrier protein] reductase: ETW23_21345, ETW23_06975, fabG (ETW23_10455).
(3) (3R)-3-Hydroxybutanoyl-[acyl-carrier protein] <=> But-2-enoyl-[acyl-carrier protein]. (3R)-3-Hydroxybutanoyl-[acyl-carrier protein] <=> But-2-enoyl-[acyl-carrier protein] + H2O (R04428, EC 4.2.1.59). Catalysed by 3-hydroxyacyl-[acyl-carrier protein] dehydratase / trans-2-decenoyl-[acyl-carrier protein] isomerase: fabA (ETW23_02770); 3-hydroxyacyl-[acyl-carrier-protein] dehydratase: fabZ (ETW23_08775).
(4) But-2-enoyl-[acyl-carrier protein] <=> Butyryl-[acp]. Butyryl-[acp] + NAD+ <=> But-2-enoyl-[acyl-carrier protein] + NADH + H+ (R04429, EC 1.3.1.9). Catalysed by enoyl-[acyl-carrier protein] reductase I: ETW23_02760, fabI (ETW23_10150). Alternatively: Butyryl-[acp] + NADP+ <=> But-2-enoyl-[acyl-carrier protein] + NADPH + H+ (R04430, EC 1.3.1.10). Catalysed by enoyl-[acyl-carrier protein] reductase I: ETW23_02760, fabI.
(5) Butyryl-[acp] + Malonyl-[acyl-carrier protein] => 3-Oxohexanoyl-[acp]. Butyryl-[acp] + Malonyl-[acyl-carrier protein] <=> 3-Oxohexanoyl-[acp] + CO2 + Acyl-carrier protein (R04952, EC 2.3.1.179, 2.3.1.41). Catalysed by 3-oxoacyl-[acyl-carrier-protein] synthase I: ETW23_02765; 3-oxoacyl-[acyl-carrier-protein] synthase II: fabF.
(6) 3-Oxohexanoyl-[acp] <=> (3R)-3-Hydroxyhexanoyl-[acyl-carrier protein]. (3R)-3-Hydroxyhexanoyl-[acyl-carrier protein] + NADP+ <=> 3-Oxohexanoyl-[acp] + NADPH + H+ (R04953, EC 1.1.1.100). Catalysed by 3-oxoacyl-[acyl-carrier protein] reductase: ETW23_21345, ETW23_06975, fabG.
(7) (3R)-3-Hydroxyhexanoyl-[acyl-carrier protein] <=> trans-Hex-2-enoyl-[acp]. (3R)-3-Hydroxyhexanoyl-[acyl-carrier protein] <=> trans-Hex-2-enoyl-[acp] + H2O (R04954, EC 4.2.1.59). Catalysed by 3-hydroxyacyl-[acyl-carrier protein] dehydratase / trans-2-decenoyl-[acyl-carrier protein] isomerase: fabA; 3-hydroxyacyl-[acyl-carrier-protein] dehydratase: fabZ.
(8) trans-Hex-2-enoyl-[acp] <=> Hexanoyl-[acp]. Hexanoyl-[acp] + NAD+ <=> trans-Hex-2-enoyl-[acp] + NADH + H+ (R04955, EC 1.3.1.9). Catalysed by enoyl-[acyl-carrier protein] reductase I: ETW23_02760, fabI. Alternatively: Hexanoyl-[acp] + NADP+ <=> trans-Hex-2-enoyl-[acp] + NADPH + H+ (R04956, EC 1.3.1.10). Catalysed by enoyl-[acyl-carrier protein] reductase I: ETW23_02760, fabI.
(9) Hexanoyl-[acp] + Malonyl-[acyl-carrier protein] => 3-Oxooctanoyl-[acp]. Hexanoyl-[acp] + Malonyl-[acyl-carrier protein] <=> 3-Oxooctanoyl-[acp] + CO2 + Acyl-carrier protein (R04957, EC 2.3.1.179, 2.3.1.41). Catalysed by 3-oxoacyl-[acyl-carrier-protein] synthase I: ETW23_02765; 3-oxoacyl-[acyl-carrier-protein] synthase II: fabF.
(10) 3-Oxooctanoyl-[acp] <=> (3R)-3-Hydroxyoctanoyl-[acyl-carrier protein]. (3R)-3-Hydroxyoctanoyl-[acyl-carrier protein] + NADP+ <=> 3-Oxooctanoyl-[acp] + NADPH + H+ (R04536, EC 1.1.1.100). Catalysed by 3-oxoacyl-[acyl-carrier protein] reductase: ETW23_21345, ETW23_06975, fabG.
(11) (3R)-3-Hydroxyoctanoyl-[acyl-carrier protein] <=> trans-Oct-2-enoyl-[acp]. (3R)-3-Hydroxyoctanoyl-[acyl-carrier protein] <=> trans-Oct-2-enoyl-[acp] + H2O (R04537, EC 4.2.1.59). Catalysed by 3-hydroxyacyl-[acyl-carrier protein] dehydratase / trans-2-decenoyl-[acyl-carrier protein] isomerase: fabA; 3-hydroxyacyl-[acyl-carrier-protein] dehydratase: fabZ.
(12) trans-Oct-2-enoyl-[acp] <=> Octanoyl-[acp]. Octanoyl-[acp] + NAD+ <=> trans-Oct-2-enoyl-[acp] + NADH + H+ (R04958, EC 1.3.1.9). Catalysed by enoyl-[acyl-carrier protein] reductase I: ETW23_02760, fabI. Alternatively: Octanoyl-[acp] + NADP+ <=> trans-Oct-2-enoyl-[acp] + NADPH + H+ (R04959, EC 1.3.1.10). Catalysed by enoyl-[acyl-carrier protein] reductase I: ETW23_02760, fabI.
(13) Octanoyl-[acp] + Malonyl-[acyl-carrier protein] => 3-Oxodecanoyl-[acp]. Octanoyl-[acp] + Malonyl-[acyl-carrier protein] <=> 3-Oxodecanoyl-[acp] + CO2 + Acyl-carrier protein (R04960, EC 2.3.1.179, 2.3.1.41). Catalysed by 3-oxoacyl-[acyl-carrier-protein] synthase I: ETW23_02765; 3-oxoacyl-[acyl-carrier-protein] synthase II: fabF.
(14) 3-Oxodecanoyl-[acp] <=> (3R)-3-Hydroxydecanoyl-[acyl-carrier protein]. (3R)-3-Hydroxydecanoyl-[acyl-carrier protein] + NADP+ <=> 3-Oxodecanoyl-[acp] + NADPH (R04534, EC 1.1.1.100). Catalysed by 3-oxoacyl-[acyl-carrier protein] reductase: ETW23_21345, ETW23_06975, fabG.
(15) (3R)-3-Hydroxydecanoyl-[acyl-carrier protein] <=> trans-Dec-2-enoyl-[acp]. (3R)-3-Hydroxydecanoyl-[acyl-carrier protein] <=> trans-Dec-2-enoyl-[acp] + H2O (R04535, EC 4.2.1.59). Catalysed by 3-hydroxyacyl-[acyl-carrier protein] dehydratase / trans-2-decenoyl-[acyl-carrier protein] isomerase: fabA; 3-hydroxyacyl-[acyl-carrier-protein] dehydratase: fabZ.
(16) trans-Dec-2-enoyl-[acp] <=> Decanoyl-[acp]. Decanoyl-[acp] + NAD+ <=> trans-Dec-2-enoyl-[acp] + NADH + H+ (R04961, EC 1.3.1.9). Catalysed by enoyl-[acyl-carrier protein] reductase I: ETW23_02760, fabI. Alternatively: Decanoyl-[acp] + NADP+ <=> trans-Dec-2-enoyl-[acp] + NADPH + H+ (R04962, EC 1.3.1.10). Catalysed by enoyl-[acyl-carrier protein] reductase I: ETW23_02760, fabI.
(17) Decanoyl-[acp] + Malonyl-[acyl-carrier protein] => 3-Oxododecanoyl-[acp]. Decanoyl-[acp] + Malonyl-[acyl-carrier protein] <=> 3-Oxododecanoyl-[acp] + CO2 + Acyl-carrier protein (R04963, EC 2.3.1.179, 2.3.1.41). Catalysed by 3-oxoacyl-[acyl-carrier-protein] synthase I: ETW23_02765; 3-oxoacyl-[acyl-carrier-protein] synthase II: fabF.
(18) 3-Oxododecanoyl-[acp] <=> (3R)-3-Hydroxydodecanoyl-[acyl-carrier protein]. (3R)-3-Hydroxydodecanoyl-[acyl-carrier protein] + NADP+ <=> 3-Oxododecanoyl-[acp] + NADPH + H+ (R04964, EC 1.1.1.100). Catalysed by 3-oxoacyl-[acyl-carrier protein] reductase: ETW23_21345, ETW23_06975, fabG.
(19) (3R)-3-Hydroxydodecanoyl-[acyl-carrier protein] <=> trans-Dodec-2-enoyl-[acp]. (3R)-3-Hydroxydodecanoyl-[acyl-carrier protein] <=> trans-Dodec-2-enoyl-[acp] + H2O (R04965, EC 4.2.1.59). Catalysed by 3-hydroxyacyl-[acyl-carrier protein] dehydratase / trans-2-decenoyl-[acyl-carrier protein] isomerase: fabA; 3-hydroxyacyl-[acyl-carrier-protein] dehydratase: fabZ.
(20) trans-Dodec-2-enoyl-[acp] <=> Dodecanoyl-[acyl-carrier protein]. Dodecanoyl-[acyl-carrier protein] + NAD+ <=> trans-Dodec-2-enoyl-[acp] + NADH + H+ (R04724, EC 1.3.1.9). Catalysed by enoyl-[acyl-carrier protein] reductase I: ETW23_02760, fabI. Alternatively: Dodecanoyl-[acyl-carrier protein] + NADP+ <=> trans-Dodec-2-enoyl-[acp] + NADPH + H+ (R04725, EC 1.3.1.10). Catalysed by enoyl-[acyl-carrier protein] reductase I: ETW23_02760, fabI.
(21) Dodecanoyl-[acyl-carrier protein] + Malonyl-[acyl-carrier protein] => 3-Oxotetradecanoyl-[acp]. Dodecanoyl-[acyl-carrier protein] + Malonyl-[acyl-carrier protein] <=> 3-Oxotetradecanoyl-[acp] + CO2 + Acyl-carrier protein (R04726, EC 2.3.1.179, 2.3.1.41). Catalysed by 3-oxoacyl-[acyl-carrier-protein] synthase I: ETW23_02765; 3-oxoacyl-[acyl-carrier-protein] synthase II: fabF.
(22) 3-Oxotetradecanoyl-[acp] <=> (3R)-3-Hydroxytetradecanoyl-[acyl-carrier protein]. (3R)-3-Hydroxytetradecanoyl-[acyl-carrier protein] + NADP+ <=> 3-Oxotetradecanoyl-[acp] + NADPH + H+ (R04566, EC 1.1.1.100). Catalysed by 3-oxoacyl-[acyl-carrier protein] reductase: ETW23_21345, ETW23_06975, fabG.
(23) (3R)-3-Hydroxytetradecanoyl-[acyl-carrier protein] <=> trans-Tetradec-2-enoyl-[acp]. (3R)-3-Hydroxytetradecanoyl-[acyl-carrier protein] <=> trans-Tetradec-2-enoyl-[acp] + H2O (R04568, EC 4.2.1.59). Catalysed by 3-hydroxyacyl-[acyl-carrier protein] dehydratase / trans-2-decenoyl-[acyl-carrier protein] isomerase: fabA; 3-hydroxyacyl-[acyl-carrier-protein] dehydratase: fabZ.
(24) trans-Tetradec-2-enoyl-[acp] <=> Tetradecanoyl-[acp]. Tetradecanoyl-[acp] + NAD+ <=> trans-Tetradec-2-enoyl-[acp] + NADH + H+ (R04966, EC 1.3.1.9). Catalysed by enoyl-[acyl-carrier protein] reductase I: ETW23_02760, fabI. Alternatively: Tetradecanoyl-[acp] + NADP+ <=> trans-Tetradec-2-enoyl-[acp] + NADPH + H+ (R04967, EC 1.3.1.10). Catalysed by enoyl-[acyl-carrier protein] reductase I: ETW23_02760, fabI.
(25) Tetradecanoyl-[acp] + Malonyl-[acyl-carrier protein] => 3-Oxohexadecanoyl-[acp]. Tetradecanoyl-[acp] + Malonyl-[acyl-carrier protein] <=> 3-Oxohexadecanoyl-[acp] + CO2 + Acyl-carrier protein (R04968, EC 2.3.1.179, 2.3.1.41). Catalysed by 3-oxoacyl-[acyl-carrier-protein] synthase I: ETW23_02765; 3-oxoacyl-[acyl-carrier-protein] synthase II: fabF.
(26) 3-Oxohexadecanoyl-[acp] <=> (3R)-3-Hydroxypalmitoyl-[acyl-carrier protein]. (3R)-3-Hydroxypalmitoyl-[acyl-carrier protein] + NADP+ <=> 3-Oxohexadecanoyl-[acp] + NADPH + H+ (R04543, EC 1.1.1.100). Catalysed by 3-oxoacyl-[acyl-carrier protein] reductase: ETW23_21345, ETW23_06975, fabG.
(27) (3R)-3-Hydroxypalmitoyl-[acyl-carrier protein] <=> trans-Hexadec-2-enoyl-[acp]. (3R)-3-Hydroxypalmitoyl-[acyl-carrier protein] <=> trans-Hexadec-2-enoyl-[acp] + H2O (R04544, EC 4.2.1.59). Catalysed by 3-hydroxyacyl-[acyl-carrier protein] dehydratase / trans-2-decenoyl-[acyl-carrier protein] isomerase: fabA; 3-hydroxyacyl-[acyl-carrier-protein] dehydratase: fabZ.
(28) trans-Hexadec-2-enoyl-[acp] <=> Hexadecanoyl-[acp]. Hexadecanoyl-[acp] + NAD+ <=> trans-Hexadec-2-enoyl-[acp] + NADH + H+ (R04969, EC 1.3.1.9). Catalysed by enoyl-[acyl-carrier protein] reductase I: ETW23_02760, fabI. Alternatively: Hexadecanoyl-[acp] + NADP+ <=> trans-Hexadec-2-enoyl-[acp] + NADPH + H+ (R04970, EC 1.3.1.10). Catalysed by enoyl-[acyl-carrier protein] reductase I: ETW23_02760, fabI.

Fatty acid biosynthesis, initiation (module M00082, complete in this genome):
(1) Acetyl-CoA <=> Malonyl-CoA. ATP + Acetyl-CoA + HCO3- <=> ADP + Orthophosphate + Malonyl-CoA (R00742, EC 6.4.1.2). Catalysed by acetyl-CoA carboxylase, biotin carboxylase subunit: accC (ETW23_08405); acetyl-CoA carboxylase carboxyl transferase subunit alpha: ETW23_17100; acetyl-CoA carboxylase carboxyl transferase subunit beta: ETW23_21530; acetyl-CoA carboxylase biotin carboxyl carrier protein: accB (ETW23_08410).
(2) Malonyl-CoA => Malonyl-[acyl-carrier protein]. Malonyl-CoA + Acyl-carrier protein <=> CoA + Malonyl-[acyl-carrier protein] (R01626, EC 2.3.1.39). Catalysed by [acyl-carrier-protein] S-malonyltransferase: fabD (ETW23_10460), ETW23_19615.
(3) From the substrate of step 1: Acetyl-CoA => Acetyl-[acyl-carrier protein]. Reaction R01624. No gene is listed for this step.
(4) Acetyl-[acyl-carrier protein] + Malonyl-[acyl-carrier protein] => Acetoacetyl-[acp]. Reaction R04355 (ETW23_02765, fabF), as in step 1 of module M00083.
Alternative to steps 3-4: Acetyl-CoA + Malonyl-[acyl-carrier protein] => Acetoacetyl-[acp]. Acetyl-CoA + Malonyl-[acyl-carrier protein] <=> Acetoacetyl-[acp] + CoA + CO2 (R10707, EC 2.3.1.180). Catalysed by 3-oxoacyl-[acyl-carrier-protein] synthase III: ETW23_11640.

Further reactions:
Hexadecanoic acid => Palmitoyl-CoA. ATP + Hexadecanoic acid + CoA <=> AMP + Palmitoyl-CoA + Diphosphate (R01280, EC 6.2.1.3). Catalysed by long-chain-fatty-acid---CoA ligase: ETW23_19085, ETW23_08420, ETW23_18725.
Acyl-[acyl-carrier protein] + Malonyl-[acyl-carrier protein] => 3-Oxoacyl-[acyl-carrier protein]. Acyl-[acyl-carrier protein] + Malonyl-[acyl-carrier protein] <=> 3-Oxoacyl-[acyl-carrier protein] + CO2 + Acyl-carrier protein (R02768, EC 2.3.1.179, 2.3.1.41). Catalysed by 3-oxoacyl-[acyl-carrier-protein] synthase I: ETW23_02765; 3-oxoacyl-[acyl-carrier-protein] synthase II: fabF.
3-Oxoacyl-[acyl-carrier protein] <=> (3R)-3-Hydroxyacyl-[acyl-carrier protein]. (3R)-3-Hydroxyacyl-[acyl-carrier protein] + NADP+ <=> 3-Oxoacyl-[acyl-carrier protein] + NADPH + H+ (R02767, EC 1.1.1.100). Catalysed by 3-oxoacyl-[acyl-carrier protein] reductase: ETW23_21345, ETW23_06975, fabG.
(3R)-3-Hydroxyacyl-[acyl-carrier protein] <=> trans-2,3-Dehydroacyl-[acyl-carrier protein]. (3R)-3-Hydroxyacyl-[acyl-carrier protein] <=> trans-2,3-Dehydroacyl-[acyl-carrier protein] + H2O (R10208, EC 4.2.1.59). Catalysed by 3-hydroxyacyl-[acyl-carrier protein] dehydratase / trans-2-decenoyl-[acyl-carrier protein] isomerase: fabA; 3-hydroxyacyl-[acyl-carrier-protein] dehydratase: fabZ.
trans-2,3-Dehydroacyl-[acyl-carrier protein] <=> Acyl-[acyl-carrier protein]. Acyl-[acyl-carrier protein] + NAD+ <=> trans-2,3-Dehydroacyl-[acyl-carrier protein] + NADH + H+ (R01403, EC 1.3.1.9). Catalysed by enoyl-[acyl-carrier protein] reductase I: ETW23_02760, fabI.
trans-2,3-Dehydroacyl-[acyl-carrier protein] <=> Acyl-[acyl-carrier protein]. Acyl-[acyl-carrier protein] + NADP+ <=> trans-2,3-Dehydroacyl-[acyl-carrier protein] + NADPH + H+ (R01404, EC 1.3.1.10). Catalysed by enoyl-[acyl-carrier protein] reductase I: ETW23_02760, fabI.
Hexadecanoyl-[acp] + Malonyl-[acyl-carrier protein] => 3-Oxostearoyl-[acp]. Hexadecanoyl-[acp] + Malonyl-[acyl-carrier protein] <=> 3-Oxostearoyl-[acp] + Acyl-carrier protein + CO2 (R07762, EC 2.3.1.179, 2.3.1.41). Catalysed by 3-oxoacyl-[acyl-carrier-protein] synthase I: ETW23_02765; 3-oxoacyl-[acyl-carrier-protein] synthase II: fabF.
3-Oxostearoyl-[acp] <=> (3R)-3-Hydroxyoctadecanoyl-[acyl-carrier protein]. 3-Oxostearoyl-[acp] + NADPH + H+ <=> (3R)-3-Hydroxyoctadecanoyl-[acyl-carrier protein] + NADP+ (R07763, EC 1.1.1.100). Catalysed by 3-oxoacyl-[acyl-carrier protein] reductase: ETW23_21345, ETW23_06975, fabG.
(3R)-3-Hydroxyoctadecanoyl-[acyl-carrier protein] <=> (2E)-Octadecenoyl-[acp]. (3R)-3-Hydroxyoctadecanoyl-[acyl-carrier protein] <=> (2E)-Octadecenoyl-[acp] + H2O (R07764, EC 2.3.1.-, 4.2.1.-). Catalysed by 3-hydroxyacyl-[acyl-carrier-protein] dehydratase: fabZ.
(2E)-Octadecenoyl-[acp] <=> Octadecanoyl-[acyl-carrier protein]. (2E)-Octadecenoyl-[acp] + NADH + H+ <=> Octadecanoyl-[acyl-carrier protein] + NAD+ (R07765, EC 1.3.1.9). Catalysed by enoyl-[acyl-carrier protein] reductase I: ETW23_02760, fabI.
trans-Dec-2-enoyl-[acp] <=> cis-Dec-3-enoyl-[acp] (R07639, EC 5.3.3.14). Catalysed by 3-hydroxyacyl-[acyl-carrier protein] dehydratase / trans-2-decenoyl-[acyl-carrier protein] isomerase: fabA.
Long-chain fatty acid => Long-chain acyl-CoA. ATP + Long-chain fatty acid + CoA <=> AMP + Diphosphate + Long-chain acyl-CoA (R00390, EC 6.2.1.3). Catalysed by long-chain-fatty-acid---CoA ligase: ETW23_19085, ETW23_08420, ETW23_18725.

Other genes on the map:
ETW23_09455: acyl carrier protein [K02078]
ETW23_10450: acyl carrier protein [K02078]

Modules complete in this genome:
beta-Oxidation, acyl-CoA synthesis (M00086)
Fatty acid biosynthesis, initiation (M00082)
Fatty acid biosynthesis, elongation (M00083)
